AGORA2 Acinetobacter sp SH024: Pyrimidine catabolism
Organism: Acinetobacter sp SH024
8 reactions and 5 genes.

- dUTP + H2O → dUMP + H+ + Diphosphate in the cytosol. DUTP Diphosphatase (EC 3.6.1.-, 3.6.1.23, 3.6.1.9), encoded by HMPREF0013_RS11590. Rhea 10251; KEGG R02100; MetaNetX MNXR97822.
- dUMP + H2O → Deoxyuridine + phosphate in the cytosol. 5-Nucleotidase (dUMP) (EC 3.1.3.5, 3.1.3.89), encoded by HMPREF0013_RS07040 or (HMPREF0013_RS06845 or HMPREF0013_RS15300). Rhea 29358; KEGG R02102; MetaNetX MNXR102028.
- dCMP + H2O → Deoxycytidine + phosphate in the cytosol. 5-Nucleotidase (dCMP) (EC 3.1.3.5, 3.1.3.89), encoded by HMPREF0013_RS07040. Rhea 29366; KEGG R01664; MetaNetX MNXR102033.
- CMP + H2O → Cytidine + phosphate in the cytosol. 5-Nucleotidase (CMP) (EC 3.1.3.5, 3.1.3.91), encoded by HMPREF0013_RS07040. Rhea 29370; KEGG R00511; MetaNetX MNXR102034.
- cytosine + alpha-D-Ribose 1-phosphate ⇌ Cytidine + phosphate in the cytosol. pyrimidine nucleoside phosphorylase cytosine (EC 2.4.2.2), no gene assigned. MetaNetX MNXR4547.
- dTMP + H2O → phosphate + Thymidine in the cytosol. 5-Nucleotidase (dTMP) (EC 3.1.3.35, 3.1.3.5, 3.1.3.89), encoded by HMPREF0013_RS07040. Rhea 11083; KEGG R01569; MetaNetX MNXR102035.
- H2O + P1,P4-Bis(5-uridyl) tetraphosphate; UppppU ⇌ 2 H+ + UMP + UTP in the cytosol. P1,P4-Bis(5-nucleosyl)-tetraphosphate nucleotidohydrolase (EC 3.6.1.17), encoded by HMPREF0013_RS07430. MetaNetX MNXR73713.
- H2O + UMP → phosphate + Uridine in the cytosol. 5-Nucleotidase (UMP) (EC 3.1.3.5), encoded by HMPREF0013_RS07040. Rhea 29362; KEGG R00963; MetaNetX MNXR102032.